Plant polysaccharide degradation in Escherichia coli FDA517
Subsystem of AGORA2 Escherichia coli FDA517, a genome-scale metabolic model of Escherichia coli FDA517, version 2.01. It holds 6 reactions and 5 genes.

- Apigenin 7-O-beta-D-glucoside + UDP-apiose ⇌ Apigenin 7-O-[beta-D-apiosyl-(1->2)-beta-D-glucoside] + H+ + UDP in the cytosol. UDP-apiose:apigenin 7-O-beta-D-glucoside 2-O-beta-D-apiofuranosyltransferase, encoded by ECFDA517_RS03620.
- L-arabinose + ATP ⇌ ADP + beta-L-Arabinose 1-phosphate in the cytosol. ATP:L-arabinose 1-phosphotransferase, encoded by WP_000144081.1 or ECFDA517_RS26930.
- H2O + Melibiose → D-Galactose + D-glucose in the cytosol. a-galactosidase (melibiose) (EC 3.2.1.22), encoded by ECFDA517_RS28185. MetaNetX MNXR93706.
- H2O + Stachyose ⇌ D-Galactose + Raffinose in the cytosol. a-galactosidase (stachyose) (EC 3.2.1.22), encoded by ECFDA517_RS28185. MetaNetX MNXR35877.
- H2O + Raffinose → D-Galactose + Sucrose in the cytosol. Raffinose galactohydrolase (EC 3.2.1.22), encoded by ECFDA517_RS28185. MetaNetX MNXR32322.
- Benzaldehyde cyanohydrin + Vicianose ⇌ H2O + (R)-Vicianin in the cytosol. Vicianin hydrolase, encoded by ECFDA517_RS25775.

Genes: ECFDA517_RS03620, WP_000144081.1, ECFDA517_RS26930, ECFDA517_RS28185, ECFDA517_RS25775